Sulfur metabolism in an organism or community that the file does not name
Subsystem of 1496.32583.PATRIC.KEGGprot.bhi (csbl/cdifficile_diet_interactions), a genome-scale metabolic model of an organism or community that the file does not name. It holds 6 reactions and 7 genes.
The model file names no subsystems; reactions are grouped by the subsystem or pathway that their identifiers have in BiGG, VMH, KEGG or MetaCyc, so a group may be only a fragment of its pathway.
Gene identifiers with a prefix, such as cdc:CD196_1175, appear to be sequence matches in KEGG and can belong to other species.

- H2O + 3-phosphoadenylylsulfate → Phosphate + APS in the cytosol. 3'-Phospho-5'-Adenylyl Sulfate 3'-Phosphohydrolase (EC 3.1.3.7), encoded by cdc:CD196_1175 or oho:Oweho_1258.
- APS + FADH2 → FAD + AMP + H+ + Sulfite in the cytosol. Amp,Sulfite:Acceptor Oxidoreductase (Adenosine-5'-Phosphosulfate-Forming) (EC 1.8.99.2), encoded by ddl:Desdi_1497.
- Alkanesulfonate + O2 + FMNH2 ⇌ RCHO + H2O + FMN + Sulfite in the cytosol. alkanesulfonate, reduced-FMN:oxygen oxidoreductase (EC 1.14.14.5), encoded by pam:PANA_1376.
- 3-phosphoadenylylsulfate + trdrd ⇌ Adenosine 3-5-bisphosphate + H+ + Sulfite + trdox in the cytosol. Phosphoadenylyl-Sulfate Reductase (Thioredoxin) (EC 1.8.4.8), encoded by mev:Metev_0151.
- HCN + H2S2O3 ⇌ Thiocyanate + H+ + Sulfite in the cytosol. thiosulfate:cyanide sulfurtranserase (EC 2.8.1.1), encoded by cdf:CD630_15350.
- Methyl sulfide + H2O + mql7 ⇌ DMSO + Menaquinol in the cytosol. dimethyl sulfide:menaquinone oxidoreductase (EC 1.8.5.3), encoded by vsh:BSZ05_00320.